GCA_002925905.1 (dienerlab/2026_strain_course): menaquinol-6 biosynthesis
Organism: an organism or community that the file does not name
3 reactions and 1 gene.

1. rxn04674 (rxn04674_c0), EC 2.1.1.163
   S-Adenosyl-L-methionine + Demethylphylloquinone → H+ + S-Adenosyl-homocysteine + Vitamin K1  (cytosol)
   Genes: PRDB01000001_1_443

2. S-adenosylmethione:2-demthylmenaquinole methyltransferase (menaquinone 8) (rxn08130_c0), EC 2.1.1.163
   S-Adenosyl-L-methionine + 2-Demethylmenaquinol 8 → H+ + S-Adenosyl-homocysteine + Menaquinol 8  (cytosol)
   Genes: PRDB01000001_1_443

3. RXN-9220 (rxn25456_c0), EC 2.1.1.163
   S-Adenosyl-L-methionine + 2-[(2E,6E,10E,14E,18E)-3,7,11,15,19,23-hexamethyltetracosa-2,6,10,14,18,22-hexaen-1-yl]naphthalene-1,4-diol → H+ + S-Adenosyl-homocysteine + Menaquinol6  (cytosol)
   Genes: PRDB01000001_1_443